Nucleotide excision repair - Rhodococcus opacus B4
KEGG pathway rop03420
Organism: Rhodococcus opacus B4 (Prokaryotes > Bacteria > Actinomycetota > Rhodococcus)
Derived from the reference map by orthology, which does not show that the pathway is active here.
Class: Genetic Information Processing > Replication and repair

Nucleotide excision repair (NER) is a mechanism to recognize and repair bulky DNA damage caused by compounds, environmental carcinogens, and exposure to UV-light. In humans hereditary defects in the NER pathway are linked to at least three diseases: xeroderma pigmentosum (XP), Cockayne syndrome (CS), and trichothiodystrophy (TTD). The repair of damaged DNA involves at least 30 polypeptides within two different sub-pathways of NER known as transcription-coupled repair (TCR-NER) and global genome repair (GGR-NER). TCR refers to the expedited repair of lesions located in the actively transcribed strand of genes by RNA polymerase II (RNAP II). In GGR-NER the first step of damage recognition involves XPC-hHR23B complex together with XPE complex (in prokaryotes, uvrAB complex). The following steps of GGR-NER and TCR-NER are similar.

Genes:
* mfd (ROP_58240): transcription-repair coupling factor [K03723; EC 5.6.2.4]
* ROP_04800: UvrA-like protein [K03701]
* uvrA (ROP_06990): UvrABC system protein A [K03701]
* uvrB (ROP_07050): UvrABC system protein B [K03702]
* uvrC (ROP_69540): UvrABC system protein C [K03703]
* uvrD2 (ROP_64430): ATP-dependent DNA helicase UvrD2 [K03657; EC 5.6.2.4]
* uvrD1 (ROP_56390): ATP-dependent DNA helicase UvrD1 [K03657; EC 5.6.2.4]
* ROP_64380: putative ATP-dependent DNA helicase [K03657; EC 5.6.2.4]
* polA (ROP_07190): DNA polymerase I [K02335; EC 2.7.7.7]
* ligA (ROP_65220): NAD(+)-dependent DNA ligase [K01972; EC 6.5.1.2]
* ROP_50180: putative ATP-dependent DNA helicase [K10843; EC 5.6.2.4]
